# Metabolic pathways - Bos mutus (wild yak) (part 7 of 15)
KEGG pathway bom01100
Organism: Bos mutus (wild yak) (Eukaryotes > Animals > Mammals > Artiodactyla)
Genes are placed on KEGG's reference pathway by orthology. The organism may not use every step.

Malonate semialdehyde pathway, propanoyl-CoA => acetyl-CoA (module M00013, partly present):
(2) Propenoyl-CoA <=> 3-Hydroxypropionyl-CoA. 3-Hydroxypropionyl-CoA <=> Propenoyl-CoA + H2O (R03045, EC 4.2.1.17). Catalysed by enoyl-CoA hydratase: ECHS1; enoyl-CoA hydratase / 3-hydroxyacyl-CoA dehydrogenase / 3,2-trans-enoyl-CoA isomerase: EHHADH; enoyl-CoA hydratase / long-chain 3-hydroxyacyl-CoA dehydrogenase: HADHA.
(3) 3-Hydroxypropionyl-CoA <=> 3-Hydroxypropanoate. 3-Hydroxypropanoate + CoA <=> 3-Hydroxypropionyl-CoA + H2O (R03158, EC 3.1.2.4). Catalysed by 3-hydroxyisobutyryl-CoA hydrolase: HIBCH (102277831).
(4) 3-Hydroxypropanoate <=> 3-Oxopropanoate. Reaction R01608. No gene is listed for this step.
(5) 3-Oxopropanoate <=> Acetyl-CoA. 3-Oxopropanoate + CoA + NAD+ <=> Acetyl-CoA + CO2 + NADH + H+ (R00705, EC 1.2.1.18, 1.2.1.27). Catalysed by malonate-semialdehyde dehydrogenase (acetylating) / methylmalonate-semialdehyde dehydrogenase: ALDH6A1 (102277393). Alternatively: 3-Oxopropanoate + CoA + NADP+ <=> Acetyl-CoA + CO2 + NADPH + H+ (R00706, EC 1.2.1.18). Catalysed by malonate-semialdehyde dehydrogenase (acetylating) / methylmalonate-semialdehyde dehydrogenase: ALDH6A1.

Purine degradation, xanthine => urea (module M00546, partly present):
(1) Xanthine <=> Urate. Reaction R02103 (XDH), as in step 7 of module M00958. Alternatively: Reaction R02107 (XDH), as in step 7 of module M00958.
(2) Urate <=> 5-Hydroxyisourate. Urate + Oxygen + H2O <=> 5-Hydroxyisourate + Hydrogen peroxide (R02106, EC 1.7.3.3). Catalysed by urate oxidase: 102267915.
(3) 5-Hydroxyisourate <=> 5-Hydroxy-2-oxo-4-ureido-2,5-dihydro-1H-imidazole-5-carboxylate. 5-Hydroxyisourate + H2O <=> 5-Hydroxy-2-oxo-4-ureido-2,5-dihydro-1H-imidazole-5-carboxylate (R06601, EC 3.5.2.17). Catalysed by 5-hydroxyisourate hydrolase: 102276165.
(4) 5-Hydroxy-2-oxo-4-ureido-2,5-dihydro-1H-imidazole-5-carboxylate <=> (S)-Allantoin. 5-Hydroxy-2-oxo-4-ureido-2,5-dihydro-1H-imidazole-5-carboxylate <=> (S)-Allantoin + CO2 (R06604, EC 4.1.1.97). Catalysed by 2-oxo-4-hydroxy-4-carboxy-5-ureidoimidazoline decarboxylase: URAD (102272391).
(5) (S)-Allantoin <=> Allantoate. Reaction R02425. No gene is listed for this step.
(6) Allantoate <=> Urea. Allantoate + H2O <=> (S)-Ureidoglycolate + Urea (R02422, EC 3.5.3.4). Catalysed by allantoicase: ALLC (102264635).

Heme biosynthesis, bacteria, glutamyl-tRNA => coproporphyrin III => heme (module M00926, partly present):
(1) L-Glutamyl-tRNA(Glu) <=> (S)-4-Amino-5-oxopentanoate. Reaction R04109. No gene is listed for this step.
(2) (S)-4-Amino-5-oxopentanoate <=> 5-Aminolevulinate. Reaction R02272. No gene is listed for this step.
(3) 5-Aminolevulinate <=> Porphobilinogen. Reaction R00036 (ALAD), as in step 2 of module M00868.
(4) Porphobilinogen <=> Hydroxymethylbilane. Reaction R00084 (HMBS), as in step 3 of module M00868.
(5) Hydroxymethylbilane <=> Uroporphyrinogen III. Reaction R03165 (UROS), as in step 4 of module M00868.
(6) Uroporphyrinogen III <=> Coproporphyrinogen III. Reaction R03197 (UROD), as in step 5 of module M00868.
(7) Coproporphyrinogen III <=> Coproporphyrin III. Coproporphyrinogen III + 3 Oxygen <=> Coproporphyrin III + 3 Hydrogen peroxide (R04178, EC 1.3.3.15). Catalysed by protoporphyrinogen/coproporphyrinogen III oxidase: PPOX.
(8) Coproporphyrin III <=> Fe-coproporphyrin III. Fe-coproporphyrin III + 2 H+ <=> Coproporphyrin III + Fe2+ (R11329, EC 4.99.1.9). Catalysed by protoporphyrin/coproporphyrin ferrochelatase: FECH.
(9) Fe-coproporphyrin III <=> Heme. Reaction R11522. No gene is listed for this step.

NAD biosynthesis, aspartate => quinolinate => NAD (module M00115, partly present):
(1) L-Aspartate <=> Iminoaspartate. L-Aspartate + NAD+ <=> Iminoaspartate + NADH + H+ (R07410, EC 1.4.1.21). Catalysed by aspartate dehydrogenase: ASPDH (102284425). Alternatively: L-Aspartate + NADP+ <=> Iminoaspartate + NADPH + H+ (R07407, EC 1.4.1.21). Catalysed by aspartate dehydrogenase: ASPDH.
(2) Iminoaspartate <=> Quinolinate. Reaction R04292. No gene is listed for this step.
(3) Quinolinate <=> Nicotinate D-ribonucleotide. Reaction R03348 (QPRT), as in step 7 of module M00912.
(4) Nicotinate D-ribonucleotide <=> Deamino-NAD+. Reaction R03005 (NMNAT1, NMNAT2, NMNAT3), as in step 8 of module M00912.
(5) Deamino-NAD+ <=> NAD+. Reaction R00257 (NADSYN1), as in step 9 of module M00912.

Lipoic acid biosynthesis, plants and bacteria, octanoyl-ACP => dihydrolipoyl-E2/H (module M00881, partly present):
(1) Octanoyl-[acp] <=> [Lipoyl-carrier protein E2]-N6-octanoyl-L-lysine. Octanoyl-[acp] + Lipoyl-carrier protein E2 <=> [Lipoyl-carrier protein E2]-N6-octanoyl-L-lysine + Acyl-carrier protein (R12427, EC 2.3.1.181). Catalysed by lipoyltransferase 1: LIPT1.
(2) [Lipoyl-carrier protein E2]-N6-octanoyl-L-lysine <=> Enzyme N6-(dihydrolipoyl)lysine. [Lipoyl-carrier protein E2]-N6-octanoyl-L-lysine + [Fe-S] cluster scaffold protein carrying a [4Fe-4S]2+ cluster + 2 S-Adenosyl-L-methionine + 2 Reduced [2Fe-2S] ferredoxin + 8 H+ <=> Enzyme N6-(dihydrolipoyl)lysine + [Fe-S] cluster scaffold protein + 2 Hydrogen sulfide + 4 Fe2+ + 2 L-Methionine + 2 5'-Deoxyadenosine + 2 Oxidized [2Fe-2S] ferredoxin (R12423, EC 2.8.1.8). Catalysed by lipoyl synthase: LIAS.
(3) From the substrate of step 1: Octanoyl-[acp] <=> [Glycine cleavage system H]-N6-octanoyl-L-lysine. Reaction R12428 (LIPT2), as in step 1 of module M00883.
(4) [Glycine cleavage system H]-N6-octanoyl-L-lysine <=> Dihydrolipoylprotein. Reaction R12424 (LIAS), as in step 2 of module M00883.

C21-Steroid hormone biosynthesis, progesterone => corticosterone/aldosterone (module M00108, partly present):
(1) Progesterone <=> 11-Deoxycorticosterone. Progesterone + [Reduced NADPH---hemoprotein reductase] + Oxygen <=> 11-Deoxycorticosterone + [Oxidized NADPH---hemoprotein reductase] + H2O (R02213, EC 1.14.14.16). Catalysed by steroid 21-monooxygenase: 102267885.
(2) 11-Deoxycorticosterone <=> Corticosterone. 11-Deoxycorticosterone + 2 Reduced ferredoxin + Oxygen + 2 H+ <=> Corticosterone + 2 Oxidized ferredoxin + H2O (R03851, EC 1.14.15.4). Catalysed by steroid 11beta-monooxygenase: 102272939, 102280195.
(3) Corticosterone <=> 18-Hydroxycorticosterone. Reaction R03262. No gene is listed for this step.
(4) 18-Hydroxycorticosterone <=> Aldosterone. Reaction R03263. No gene is listed for this step.

Phosphatidylethanolamine (PE) biosynthesis, PA => PS => PE (module M00093, partly present):
(1) Phosphatidate <=> CDP-diacylglycerol. CTP + Phosphatidate <=> Diphosphate + CDP-diacylglycerol (R01799, EC 2.7.7.41). Catalysed by phosphatidate cytidylyltransferase: CDS2 (102279501), CDS1 (102286089).
(2) CDP-diacylglycerol <=> Phosphatidylserine. Reaction R01800. No gene is listed for this step.
(3) Phosphatidylserine <=> Phosphatidylethanolamine. Phosphatidylserine <=> Phosphatidylethanolamine + CO2 (R02055, EC 4.1.1.65). Catalysed by phosphatidylserine decarboxylase: PISD (102280638).

Further reactions:
  Obtusifoliol <=> 4alpha-Methyl-5alpha-ergosta-8,14,24(28)-trien-3beta-ol. Obtusifoliol + 3 [Reduced NADPH---hemoprotein reductase] + 3 Oxygen <=> 4alpha-Methyl-5alpha-ergosta-8,14,24(28)-trien-3beta-ol + Formate + 3 [Oxidized NADPH---hemoprotein reductase] + 4 H2O (R05731, EC 1.14.14.154). Catalysed by sterol 14alpha-demethylase: CYP51A1.
  4alpha-Methyl-5alpha-ergosta-8,14,24(28)-trien-3beta-ol <=> 4alpha-Methylfecosterol. 4alpha-Methyl-5alpha-ergosta-8,14,24(28)-trien-3beta-ol + NADPH + H+ <=> 4alpha-Methylfecosterol + NADP+ (R07483, EC 1.3.1.70). Catalysed by Delta14-sterol reductase: TM7SF2.
  4alpha-Methylfecosterol <=> 24-Methylenelophenol (R07484, EC 5.3.3.5). Catalysed by cholestenol Delta-isomerase: EBP.
  Delta7-Avenasterol <=> 5-Dehydroavenasterol. Delta7-Avenasterol + 2 Ferrocytochrome b5 + Oxygen + 2 H+ <=> 5-Dehydroavenasterol + 2 Ferricytochrome b5 + 2 H2O (R07486, EC 1.14.19.20). Catalysed by Delta7-sterol 5-desaturase: SC5D.
  5-Dehydroavenasterol <=> Isofucosterol (R07487, EC 1.3.1.21). Catalysed by 7-dehydrocholesterol reductase: DHCR7.
  Isofucosterol <=> beta-Sitosterol. Isofucosterol + NADPH + H+ <=> beta-Sitosterol + NADP+ (R07488, EC 1.3.1.-). Catalysed by Delta24-sterol reductase: DHCR24.
  Episterol <=> 5-Dehydroepisterol. Episterol + 2 Ferrocytochrome b5 + Oxygen + 2 H+ <=> 5-Dehydroepisterol + 2 Ferricytochrome b5 + 2 H2O (R07491, EC 1.14.19.20). Catalysed by Delta7-sterol 5-desaturase: SC5D.
  5-Dehydroepisterol <=> 24-Methylenecholesterol (R07492, EC 1.3.1.21). Catalysed by 7-dehydrocholesterol reductase: DHCR7.
  24-Methylenecholesterol <=> Campesterol. 24-Methylenecholesterol + NADPH + H+ <=> Campesterol + NADP+ (R07493, EC 1.3.1.-). Catalysed by Delta24-sterol reductase: DHCR24.
  (3S)-Citramalyl-CoA <=> Acetyl-CoA + Pyruvate (R00237, EC 4.1.3.25). Catalysed by (S)-citramalyl-CoA lyase: CLYBL (102273149).
  OPC8-CoA <=> trans-2-Enoyl-OPC8-CoA. OPC8-CoA + FAD <=> trans-2-Enoyl-OPC8-CoA + FADH2 (R07888, EC 1.3.3.6). Catalysed by acyl-CoA oxidase: ACOX1, ACOX3.
  3-Oxo-OPC8-CoA <=> OPC6-CoA. OPC6-CoA + Acetyl-CoA <=> CoA + 3-Oxo-OPC8-CoA (R07891, EC 2.3.1.16). Catalysed by acetyl-CoA acyltransferase 1: ACAA1.
  OPC6-CoA <=> trans-2-Enoyl-OPC6-CoA. OPC6-CoA + FAD <=> trans-2-Enoyl-OPC6-CoA + FADH2 (R07892, EC 1.3.3.6). Catalysed by acyl-CoA oxidase: ACOX1, ACOX3.
  3-Oxo-OPC6-CoA <=> OPC4-CoA. OPC4-CoA + Acetyl-CoA <=> CoA + 3-Oxo-OPC6-CoA (R07895, EC 2.3.1.16). Catalysed by acetyl-CoA acyltransferase 1: ACAA1.
  OPC4-CoA <=> trans-2-Enoyl-OPC4-CoA. OPC4-CoA + FAD <=> trans-2-Enoyl-OPC4-CoA + FADH2 (R07896, EC 1.3.3.6). Catalysed by acyl-CoA oxidase: ACOX1, ACOX3.
  3-Oxo-OPC4-CoA <=> (+)-7-Isojasmonic acid CoA. (+)-7-Isojasmonic acid CoA + Acetyl-CoA <=> CoA + 3-Oxo-OPC4-CoA (R07899, EC 2.3.1.16). Catalysed by acetyl-CoA acyltransferase 1: ACAA1.
  Pyruvate <=> Oxaloacetate. ATP + Pyruvate + HCO3- <=> ADP + Orthophosphate + Oxaloacetate (R00344, EC 6.4.1.1). Catalysed by pyruvate carboxylase: PC (102284912).
  Citrate <=> Acetyl-CoA. ATP + Citrate + CoA <=> ADP + Orthophosphate + Acetyl-CoA + Oxaloacetate (R00352, EC 2.3.3.8). Catalysed by ATP citrate (pro-S)-lyase: ACLY (102287054).
  (2S)-Ethylmalonyl-CoA <=> (2R)-Ethylmalonyl-CoA (R09979, EC 5.1.99.1). Catalysed by methylmalonyl-CoA/ethylmalonyl-CoA epimerase: MCEE.
  2-Oxoglutarate <=> L-Glutamate. L-Glutamate + NADP+ + H2O <=> 2-Oxoglutarate + Ammonia + NADPH + H+ (R00248, EC 1.4.1.3). Catalysed by glutamate dehydrogenase (NAD(P)+): GLUD1 (102270751).
  D-Erythrose 4-phosphate + Glycerone phosphate <=> Sedoheptulose 1,7-bisphosphate. Sedoheptulose 1,7-bisphosphate <=> Glycerone phosphate + D-Erythrose 4-phosphate (R01829, EC 4.1.2.13). Catalysed by fructose-bisphosphate aldolase, class I: ALDOC, ALDOA, ALDOB.
  3-Methyl-2-oxobutanoic acid <=> L-Valine. L-Valine + 2-Oxoglutarate <=> 3-Methyl-2-oxobutanoic acid + L-Glutamate (R01214, EC 2.6.1.42). Catalysed by branched-chain amino acid aminotransferase: BCAT2, BCAT1.
  (S)-3-Methyl-2-oxopentanoic acid <=> L-Isoleucine. L-Isoleucine + 2-Oxoglutarate <=> (S)-3-Methyl-2-oxopentanoic acid + L-Glutamate (R02199, EC 2.6.1.42). Catalysed by branched-chain amino acid aminotransferase: BCAT2, BCAT1.
  D-Glycerate <=> 2-Phospho-D-glycerate. D-Glycerate + ATP <=> 2-Phospho-D-glycerate + ADP (R08572, EC 2.7.1.165). Catalysed by glycerate 2-kinase: GLYCTK (102272865).
  L-Glutamate <=> L-Glutamyl-tRNA(Glu). tRNA(Glu) + L-Glutamate + ATP <=> L-Glutamyl-tRNA(Glu) + Diphosphate + AMP (R05578, EC 6.1.1.17). Catalysed by glutamyl-tRNA synthetase: EARS2 (102265177); bifunctional glutamyl/prolyl-tRNA synthetase: EPRS1 (102273461).
  Malonyl-[acp] methyl ester <=> 3-Ketoglutaryl-[acp] methyl ester. Malonyl-[acp] methyl ester + Malonyl-[acyl-carrier protein] <=> 3-Ketoglutaryl-[acp] methyl ester + CO2 + Acyl-carrier protein (R10115, EC 2.3.1.179). Catalysed by 3-oxoacyl-[acyl-carrier-protein] synthase II: OXSM.
  Glutaryl-[acp] methyl ester <=> 3-Ketopimeloyl-[acp] methyl ester. Glutaryl-[acp] methyl ester + Malonyl-[acyl-carrier protein] <=> 3-Ketopimeloyl-[acp] methyl ester + CO2 + Acyl-carrier protein (R10119, EC 2.3.1.179). Catalysed by 3-oxoacyl-[acyl-carrier-protein] synthase II: OXSM.
  Dodecanoyl-[acyl-carrier protein] <=> Dodecanoic acid. Dodecanoyl-[acyl-carrier protein] + H2O <=> Acyl-carrier protein + Dodecanoic acid (R04014, EC 3.1.2.21). Catalysed by medium-chain acyl-[acyl-carrier-protein] hydrolase: OLAH (102273387).
  Uridine <=> alpha-D-Ribose 1-phosphate. Uridine + Orthophosphate <=> Uracil + alpha-D-Ribose 1-phosphate (R01876, EC 2.4.2.3). Catalysed by uridine phosphorylase: UPP2 (102275079), UPP1 (102275681).
  Riboflavin <=> FMN. ATP + Riboflavin <=> ADP + FMN (R00549, EC 2.7.1.26). Catalysed by riboflavin kinase: RFK (102285714).
  FMN <=> FAD. ATP + FMN <=> Diphosphate + FAD (R00161, EC 2.7.7.2). Catalysed by FAD synthetase: FLAD1 (102266956).
  5-Methoxy-2-methyl-3-(all-trans-polyprenyl)benzene-1,4-diol <=> 3-Demethylubiquinol. 5-Methoxy-2-methyl-3-(all-trans-polyprenyl)benzene-1,4-diol + Reduced acceptor + Oxygen <=> 3-Demethylubiquinol + Acceptor + H2O (R12067, EC 1.14.99.60). Catalysed by 3-demethoxyubiquinol 3-hydroxylase: COQ7.
  L-Cystathionine <=> L-Homocysteine. L-Cystathionine + H2O <=> L-Homocysteine + Ammonia + Pyruvate (R01286, EC 4.4.1.13). Catalysed by kynurenine---oxoglutarate transaminase / cysteine-S-conjugate beta-lyase / glutamine---phenylpyruvate transaminase: KYAT3 (102268017), KYAT1 (102274277), 102274974.
  L-Homocysteine <=> L-Methionine. 5-Methyltetrahydrofolate + L-Homocysteine <=> Tetrahydrofolate + L-Methionine (R00946, EC 2.1.1.13). Catalysed by 5-methyltetrahydrofolate--homocysteine methyltransferase: MTR (102272310), MTR (102280530).
  Cob(II)yrinate a,c diamide <=> Adenosyl cobyrinate a,c diamide. 2 ATP + 2 Cob(II)yrinate a,c diamide + [Reduced NADPH---hemoprotein reductase] <=> 2 Triphosphate + 2 Adenosyl cobyrinate a,c diamide + [Oxidized NADPH---hemoprotein reductase] (R12184, EC 2.5.1.17). Catalysed by cob(I)alamin adenosyltransferase: MMAB (102273874).
  5-Carboxy-2-pentenoyl-CoA <=> (3S)-3-Hydroxyadipyl-CoA. 5-Carboxy-2-pentenoyl-CoA + H2O <=> (3S)-3-Hydroxyadipyl-CoA (R06942, EC 4.2.1.17). Catalysed by enoyl-CoA hydratase: ECHS1; enoyl-CoA hydratase / 3-hydroxyacyl-CoA dehydrogenase / 3,2-trans-enoyl-CoA isomerase: EHHADH; enoyl-CoA hydratase / long-chain 3-hydroxyacyl-CoA dehydrogenase: HADHA.
  (3S)-3-Hydroxyadipyl-CoA <=> 3-Oxoadipyl-CoA. (3S)-3-Hydroxyadipyl-CoA + NAD+ <=> 3-Oxoadipyl-CoA + NADH + H+ (R06941, EC 1.1.1.35). Catalysed by 3-hydroxyacyl-CoA dehydrogenase: HADH; enoyl-CoA hydratase / 3-hydroxyacyl-CoA dehydrogenase / 3,2-trans-enoyl-CoA isomerase: EHHADH.
  D-Fructose 6-phosphate <=> D-Mannose 6-phosphate. D-Mannose 6-phosphate <=> D-Fructose 6-phosphate (R00772, EC 5.3.1.8). Catalysed by mannose-6-phosphate isomerase: MPI (102279311).
  L-Galactose <=> L-Galactono-1,4-lactone. L-Galactose + NAD+ <=> L-Galactono-1,4-lactone + NADH + H+ (R07675, EC 1.1.1.122). Catalysed by D-threo-aldose 1-dehydrogenase: HSD17B14 (102281531).
  Oxaloacetate <=> L-Aspartate. L-Aspartate + 2-Oxoglutarate <=> Oxaloacetate + L-Glutamate (R00355, EC 2.6.1.1). Catalysed by aspartate aminotransferase, cytoplasmic: GOT1L1, GOT1; aspartate aminotransferase, mitochondrial: GOT2.
  Pyruvate <=> L-Alanine. L-Alanine + 2-Oxoglutarate <=> Pyruvate + L-Glutamate (R00258, EC 2.6.1.2). Catalysed by alanine transaminase: GPT2 (102274288), GPT (102277255), GPT (102279462).
  L-Glutamate <=> N-Acetyl-L-glutamate. Acetyl-CoA + L-Glutamate <=> CoA + N-Acetyl-L-glutamate (R00259, EC 2.3.1.1). Catalysed by N-acetylglutamate synthase: NAGS (102271021).
  7,8-Dihydroneopterin 3'-triphosphate <=> 6-Carboxy-5,6,7,8-tetrahydropterin. 7,8-Dihydroneopterin 3'-triphosphate + H2O <=> 6-Carboxy-5,6,7,8-tetrahydropterin + Acetaldehyde + Triphosphate (R09959, EC 4.1.2.50). Catalysed by 6-pyruvoyltetrahydropterin/6-carboxytetrahydropterin synthase: 102280040, PTS.
  Acetate <=> Acetyl-CoA. ATP + Acetate + CoA <=> AMP + Diphosphate + Acetyl-CoA (R00235, EC 6.2.1.1). Catalysed by acetyl-CoA synthetase: ACSS1 (102267709), ACSS2 (102288301).
  2-Oxo-3-hydroxy-4-phosphobutanoate <=> O-Phospho-4-hydroxy-L-threonine. O-Phospho-4-hydroxy-L-threonine + 2-Oxoglutarate <=> 2-Oxo-3-hydroxy-4-phosphobutanoate + L-Glutamate (R05085, EC 2.6.1.52). Catalysed by phosphoserine aminotransferase: PSAT1.
  Pyridoxine phosphate <=> Pyridoxal phosphate. Pyridoxine phosphate + Oxygen <=> Hydrogen peroxide + Pyridoxal phosphate (R00278, EC 1.4.3.5). Catalysed by pyridoxamine 5'-phosphate oxidase: PNPO (102279043).
  Thiamin monophosphate <=> Thiamine. Thiamin monophosphate + H2O <=> Thiamine + Orthophosphate (R02135, EC 3.1.3.1, 3.1.3.2). Catalysed by alkaline phosphatase: 102270764, ALPL, 102277190, 102279825, 102280102, 102280383; low molecular weight phosphotyrosine protein phosphatase: ACP1 (102270969).
  Thiamine <=> Thiamin diphosphate. ATP + Thiamine <=> AMP + Thiamin diphosphate (R00619, EC 2.7.6.2). Catalysed by thiamine pyrophosphokinase: TPK1 (102274394).
  L-Tryptophan <=> Tryptamine. L-Tryptophan <=> Tryptamine + CO2 (R00685, EC 4.1.1.105, 4.1.1.28). Catalysed by aromatic-L-amino-acid/L-tryptophan decarboxylase: DDC.
  2-trans,6-trans-Farnesal <=> Farnesoic acid. 2-trans,6-trans-Farnesal + NAD+ + H2O <=> Farnesoic acid + NADH + H+ (R08146, EC 1.2.1.3). Catalysed by aldehyde dehydrogenase (NAD+): ALDH3A2, ALDH2, ALDH1B1.
  L-Threonine <=> 2-Oxobutanoate. L-Threonine <=> 2-Oxobutanoate + Ammonia (R00996, EC 4.3.1.19). Catalysed by L-serine/L-threonine ammonia-lyase: SDS (102286598), SDSL (102286891).
  L-Cystathionine <=> L-Cysteine. L-Cystathionine + H2O <=> L-Cysteine + Ammonia + 2-Oxobutanoate (R01001, EC 4.4.1.1). Catalysed by cystathionine gamma-lyase: CTH (102269372).
  L-Tyrosine <=> Tyramine. L-Tyrosine <=> Tyramine + CO2 (R00736, EC 4.1.1.28). Catalysed by aromatic-L-amino-acid/L-tryptophan decarboxylase: DDC.
  Ammonia <=> L-Glutamine. ATP + L-Glutamate + Ammonia <=> ADP + Orthophosphate + L-Glutamine (R00253, EC 6.3.1.2). Catalysed by glutamine synthetase: GLUL (102268791).
  (2R)-3-Sulfolactate <=> 3-Sulfopyruvate. (2R)-3-Sulfolactate + NAD+ <=> 3-Sulfopyruvate + NADH + H+ (R07136, EC 1.1.1.37). Catalysed by malate dehydrogenase: MDH1; malate dehydrogenase: MDH2.
  N-Acetylornithine <=> L-Ornithine. N-Acetylornithine + H2O <=> Acetate + L-Ornithine (R00669, EC 3.5.1.14). Catalysed by aminoacylase: ACY1 (102274671).
  L-Aspartate <=> beta-Alanine. L-Aspartate <=> beta-Alanine + CO2 (R00489, EC 4.1.1.11, 4.1.1.15). Catalysed by glutamate decarboxylase: GAD1, GAD2, 102287268; sulfinoalanine decarboxylase / aspartate 1-decarboxylase: GADL1 (102267296), CSAD (102286213).
  Acetoacetate <=> (R)-3-Hydroxybutanoate. (R)-3-Hydroxybutanoate + NAD+ <=> Acetoacetate + NADH + H+ (R01361, EC 1.1.1.30). Catalysed by 3-hydroxybutyrate dehydrogenase: BDH1 (102286481).
  Sarcosine <=> Glycine. Sarcosine + H2O + Oxygen <=> Glycine + Formaldehyde + Hydrogen peroxide (R00610, EC 1.5.3.1). Catalysed by sarcosine oxidase / L-pipecolate oxidase: PIPOX (102271306).
  L-Serine <=> Pyruvate. L-Serine <=> Pyruvate + Ammonia (R00220, EC 4.3.1.17, 4.3.1.19). Catalysed by L-serine/L-threonine ammonia-lyase: SDS, SDSL.
  Spermine <=> 3-Aminopropanal. Spermine + Oxygen + H2O <=> Spermidine + 3-Aminopropanal + Hydrogen peroxide (R09076, EC 1.5.3.16). Catalysed by spermine oxidase: SMOX (102278225).
  3-Aminopropanal <=> beta-Alanine. 3-Aminopropanal + NAD+ + H2O <=> beta-Alanine + NADH + H+ (R00904, EC 1.2.1.3, 1.2.1.5). Catalysed by aldehyde dehydrogenase (NAD+): ALDH3A2, ALDH2, ALDH1B1; aldehyde dehydrogenase (NAD(P)+): 102267436, ALDH3A1 (102269123), 102273352; aldehyde dehydrogenase family 9 member A1: ALDH9A1; aldehyde dehydrogenase family 7 member A1: ALDH7A1.
  Caffeine <=> 1,7-Dimethylxanthine. Caffeine + NADPH + Oxygen + H+ <=> 1,7-Dimethylxanthine + NADP+ + Formaldehyde + H2O (R07939, EC 1.14.14.1). Catalysed by cytochrome P450 family 1 subfamily A2: CYP1A2 (102280158).
  dTDP-glucose <=> dTDP-4-oxo-6-deoxy-D-glucose. dTDP-glucose <=> dTDP-4-oxo-6-deoxy-D-glucose + H2O (R06513, EC 4.2.1.46). Catalysed by dTDP-glucose 4,6-dehydratase: TGDS (102284474).
  N-Acetyl-alpha-D-galactosamine 1-phosphate <=> UDP-N-acetyl-D-galactosamine. UTP + N-Acetyl-alpha-D-galactosamine 1-phosphate <=> Diphosphate + UDP-N-acetyl-D-galactosamine (R10183, EC 2.7.7.83). Catalysed by UDP-N-acetylglucosamine/UDP-N-acetylgalactosamine diphosphorylase: UAP1, UAP1L1.
  Glycerone <=> Glycerone phosphate. ATP + Glycerone <=> ADP + Glycerone phosphate (R01011, EC 2.7.1.29). Catalysed by triose/dihydroxyacetone kinase / FAD-AMP lyase (cyclizing): TKFC (102277749).
  L-Arginine <=> Agmatine. L-Arginine <=> Agmatine + CO2 (R00566, EC 4.1.1.19). Catalysed by arginine decarboxylase: AZIN2 (102272036).
  (S)-Malate <=> Pyruvate + CO2. (S)-Malate + NADP+ <=> Pyruvate + CO2 + NADPH + H+ (R00216, EC 1.1.1.40). Catalysed by malate dehydrogenase (oxaloacetate-decarboxylating)(NADP+): ME1 (102266389), ME3 (102287267).
  Sulfate <=> Adenylyl sulfate. ATP + Sulfate <=> Diphosphate + Adenylyl sulfate (R00529, EC 2.7.7.4). Catalysed by 3'-phosphoadenosine 5'-phosphosulfate synthase: PAPSS2 (102267914), PAPSS1 (102279777).
  Adenylyl sulfate <=> 3'-Phosphoadenylyl sulfate. ATP + Adenylyl sulfate <=> ADP + 3'-Phosphoadenylyl sulfate (R00509, EC 2.7.1.25). Catalysed by 3'-phosphoadenosine 5'-phosphosulfate synthase: PAPSS2, PAPSS1.
  2,5-Dioxopentanoate <=> 2-Oxoglutarate. 2,5-Dioxopentanoate + NADP+ + H2O <=> 2-Oxoglutarate + NADPH + H+ (R00264, EC 1.2.1.3). Catalysed by aldehyde dehydrogenase (NAD+): ALDH3A2, ALDH2, ALDH1B1.
  Phenylpyruvate <=> L-Phenylalanine. L-Phenylalanine + 2-Oxoglutarate <=> Phenylpyruvate + L-Glutamate (R00694, EC 2.6.1.1, 2.6.1.5). Catalysed by tyrosine aminotransferase: TAT; aspartate aminotransferase, cytoplasmic: GOT1L1, GOT1; aspartate aminotransferase, mitochondrial: GOT2.
  alpha-D-Glucose 6-phosphate <=> D-Glucose 1-phosphate. D-Glucose 1-phosphate <=> alpha-D-Glucose 6-phosphate (R00959, EC 5.4.2.2). Catalysed by phosphoglucomutase: PGM1; phosphoglucomutase / phosphopentomutase: PGM2 (102280136).
  L-Glutamate 5-semialdehyde <=> L-Glutamate. L-Glutamate 5-semialdehyde + NADP+ + H2O <=> L-Glutamate + NADPH + H+ (R13148, EC 1.2.1.88). Catalysed by 1-pyrroline-5-carboxylate dehydrogenase: ALDH4A1 (102266427).
  D-Mannose 6-phosphate <=> 3-Deoxy-D-glycero-D-galacto-non-2-ulopyranosonate 9-phosphate. Phosphoenolpyruvate + D-Mannose 6-phosphate + H2O <=> 3-Deoxy-D-glycero-D-galacto-non-2-ulopyranosonate 9-phosphate + Orthophosphate (R11439, EC 2.5.1.132). Catalysed by sialic acid synthase: NANS.
  3-Deoxy-D-glycero-D-galacto-non-2-ulopyranosonate <=> CMP-3-deoxy-D-glycero-D-galacto-non-2-ulopyranosonate. CTP + 3-Deoxy-D-glycero-D-galacto-non-2-ulopyranosonate <=> Diphosphate + CMP-3-deoxy-D-glycero-D-galacto-non-2-ulopyranosonate (R11441, EC 2.7.7.92). Catalysed by N-acylneuraminate/3-deoxy-D-glycero-D-galacto-nononate cytidylyltransferase: CMAS.
  UDP-glucuronate <=> UDP-D-xylose. UDP-glucuronate <=> UDP-D-xylose + CO2 (R01384, EC 4.1.1.35). Catalysed by UDP-glucuronate decarboxylase: UXS1 (102286544).
  myo-Inositol <=> D-Glucuronate. myo-Inositol + Oxygen <=> D-Glucuronate + H2O (R01184, EC 1.13.99.1). Catalysed by inositol oxygenase: MIOX (102271555).
  N-Acetyl-D-glucosamine <=> N-Acetyl-D-glucosamine 6-phosphate. ATP + N-Acetyl-D-glucosamine <=> ADP + N-Acetyl-D-glucosamine 6-phosphate (R01201, EC 2.7.1.59). Catalysed by N-acetylglucosamine kinase: NAGK (102273595).
  L-Ornithine <=> Putrescine. L-Ornithine <=> Putrescine + CO2 (R00670, EC 4.1.1.17). Catalysed by ornithine decarboxylase: 102273833, ODC1 (102276634).
  Lc3Cer <=> Paragloboside. UDP-D-galactose + Lc3Cer <=> UDP + Paragloboside (R05977, EC 2.4.1.275, 2.4.1.-). Catalysed by beta-1,4-galactosyltransferase 1: B4GALT1; beta-1,4-galactosyltransferase 2: B4GALT2; beta-1,4-galactosyltransferase 3: B4GALT3; beta-1,4-galactosyltransferase 4: B4GALT4 (102279871).
  Hexadecanoic acid <=> Palmitoyl-CoA. ATP + Hexadecanoic acid + CoA <=> AMP + Palmitoyl-CoA + Diphosphate (R01280, EC 6.2.1.3). Catalysed by long-chain-fatty-acid---CoA ligase: ACSL5 (102273197), ACSL4 (102275073), ACSL6 (102276039), ACSL3 (102285379), ACSL1 (102287851); long-chain-fatty-acid---CoA ligase: ACSBG2 (102274787), ACSBG1 (102281009).
  Ubiquinone + NADH + H+ => Ubiquinol + NAD+. Ubiquinone + NADH + H+ + 4 H+ <=> Ubiquinol + NAD+ + 4 H+ (R11945, EC 7.1.1.2). Catalysed by NADH-ubiquinone oxidoreductase chain 1: ND1 (22161779); NADH-ubiquinone oxidoreductase chain 2: ND2 (22161767); NADH-ubiquinone oxidoreductase chain 3: ND3 (22161773); NADH-ubiquinone oxidoreductase chain 4: ND4 (22161775); NADH-ubiquinone oxidoreductase chain 4L: ND4L (22161774); NADH-ubiquinone oxidoreductase chain 5: ND5 (22161776); NADH-ubiquinone oxidoreductase chain 6: ND6 (22161777); NADH dehydrogenase (ubiquinone) Fe-S protein 1: NDUFS1 (102269675); NADH dehydrogenase (ubiquinone) Fe-S protein 2: NDUFS2 (102274147); NADH dehydrogenase (ubiquinone) Fe-S protein 3: NDUFS3 (102281347); NADH dehydrogenase (ubiquinone) Fe-S protein 7: NDUFS7 (102277555); NADH dehydrogenase (ubiquinone) Fe-S protein 8: NDUFS8 (102286718); NADH dehydrogenase (ubiquinone) flavoprotein 1: NDUFV1 (102272484); NADH dehydrogenase (ubiquinone) flavoprotein 2: NDUFV2 (102276453).
  Ubiquinone + Succinate <=> Ubiquinol + Fumarate (R13223, EC 1.3.5.1). Catalysed by succinate dehydrogenase (ubiquinone) flavoprotein subunit: SDHA; succinate dehydrogenase (ubiquinone) iron-sulfur subunit: SDHB.
  D-Ribose 5-phosphate <=> 5-Phospho-alpha-D-ribose 1-diphosphate. ATP + D-Ribose 5-phosphate <=> AMP + 5-Phospho-alpha-D-ribose 1-diphosphate (R01049, EC 2.7.6.1). Catalysed by ribose-phosphate pyrophosphokinase: PRPS1L1 (102279419), PRPS2 (102280556), PRPS1 (102287634).
  (Glc)3 (GlcNAc)2 (Man)9 (PP-Dol)1 + Protein asparagine <=> Dolichyl diphosphate + (Glc)3 (GlcNAc)2 (Man)9 (Asn)1. Protein asparagine + G00008 <=> Dolichyl diphosphate + G00009 (R05976, EC 2.4.99.18). Catalysed by dolichyl-diphosphooligosaccharide---protein glycosyltransferase subunit 4: OST4 (102267410), 102284041; dolichyl-diphosphooligosaccharide---protein glycosyltransferase: STT3B (102267585), STT3A (102278791); dolichyl-diphosphooligosaccharide---protein glycosyltransferase subunit 1 (ribophorin I): RPN1 (102265832), 102281711; dolichyl-diphosphooligosaccharide---protein glycosyltransferase subunit 2 (ribophorin II): RPN2 (102285821); dolichyl-diphosphooligosaccharide---protein glycosyltransferase subunit DAD1/OST2: DAD1 (102284783); dolichyl-diphosphooligosaccharide---protein glycosyltransferase subunit DDOST/WBP1: DDOST (102273947).
  ADP + Orthophosphate <=> ATP + H2O. ATP + H2O <=> ADP + Orthophosphate (R00086, EC 3.6.1.15, 3.6.1.5, 3.6.1.-). Catalysed by adenosinetriphosphatase: ENTPD2 (102274413); apyrase: ENTPD8 (102269229), ENTPD1 (102270483), ENTPD3 (102273587); nucleoside-triphosphatase: NTPCR (102274649).
  Malonyl-[acyl-carrier protein] + Hexadecanoyl-[acp] <=> 3-Oxostearoyl-[acp]. Hexadecanoyl-[acp] + Malonyl-[acyl-carrier protein] <=> 3-Oxostearoyl-[acp] + Acyl-carrier protein + CO2 (R07762, EC 2.3.1.179, 2.3.1.199). Catalysed by 3-oxoacyl-[acyl-carrier-protein] synthase II: OXSM; elongation of very long chain fatty acids protein 6: ELOVL6 (102285624).
  Octanoyl-[acp] <=> Octanoic acid. Octanoyl-[acp] + H2O <=> Acyl-carrier protein + Octanoic acid (R08157, EC 3.1.2.21). Catalysed by medium-chain acyl-[acyl-carrier-protein] hydrolase: OLAH.
  Decanoyl-[acp] <=> Decanoic acid. Decanoyl-[acp] + H2O <=> Acyl-carrier protein + Decanoic acid (R08158, EC 3.1.2.21). Catalysed by medium-chain acyl-[acyl-carrier-protein] hydrolase: OLAH.
  Tetradecanoyl-[acp] <=> Tetradecanoic acid. Tetradecanoyl-[acp] + H2O <=> Acyl-carrier protein + Tetradecanoic acid (R08159, EC 3.1.2.14). Catalysed by fatty acid synthase, animal type: FASN.
